Pathway: One carbon pool by folate - Streptococcus agalactiae SA20
KEGG pathway sags00670
Organism: Streptococcus agalactiae SA20 (Prokaryotes > Bacteria > Bacilli > Streptococcus)
Derived from the reference map by orthology, which does not show that the pathway is active here.
Class: Metabolism > Metabolism of cofactors and vitamins

[C1-unit interconversion, prokaryotes (module M00140, complete in this genome)]
Step 1: Tetrahydrofolate <=> 5,10-Methylenetetrahydrofolate. 5,10-Methylenetetrahydrofolate + Glycine + H2O <=> Tetrahydrofolate + L-Serine (R00945, EC 2.1.2.1). Catalysed by glycine hydroxymethyltransferase: glyA (SaSA20_0895), SaSA20_0549d.
Step 2: 5,10-Methylenetetrahydrofolate <=> 5,10-Methenyltetrahydrofolate. 5,10-Methylenetetrahydrofolate + NADP+ <=> 5,10-Methenyltetrahydrofolate + NADPH (R01220, EC 1.5.1.5). Catalysed by methylenetetrahydrofolate dehydrogenase (NADP+) / methenyltetrahydrofolate cyclohydrolase: folD (SaSA20_0479).
Step 3: 5,10-Methenyltetrahydrofolate <=> 10-Formyltetrahydrofolate. 5,10-Methenyltetrahydrofolate + H2O <=> 10-Formyltetrahydrofolate + H+ (R01655, EC 3.5.4.9). Catalysed by methylenetetrahydrofolate dehydrogenase (NADP+) / methenyltetrahydrofolate cyclohydrolase: folD.
Step 4: 10-Formyltetrahydrofolate <=> Tetrahydrofolate. Tetrahydrofolate + Formate + ATP <=> ADP + Orthophosphate + 10-Formyltetrahydrofolate (R00943, EC 6.3.4.3). Catalysed by formate--tetrahydrofolate ligase: fhs (SaSA20_0879).

[Further reactions]
- 5-Methyltetrahydrofolate <=> Tetrahydrofolate. 5-Methyltetrahydrofolate + L-Homocysteine <=> Tetrahydrofolate + L-Methionine (R00946, EC 2.1.1.13). Catalysed by methionine synthase / methylenetetrahydrofolate reductase (NADH): SaSA20_1663.
- 5,10-Methylenetetrahydrofolate <=> Dihydrofolate. dUMP + 5,10-Methylenetetrahydrofolate <=> Dihydrofolate + dTMP (R02101, EC 2.1.1.45). Catalysed by thymidylate synthase: thyA (SaSA20_1060).
- Dihydrofolate <=> Tetrahydrofolate. Tetrahydrofolate + NAD+ <=> Dihydrofolate + NADH + H+ (R00936, EC 1.5.1.3). Catalysed by dihydrofolate reductase: SaSA20_1059.
- Dihydrofolate <=> Tetrahydrofolate. Tetrahydrofolate + NADP+ <=> Dihydrofolate + NADPH + H+ (R00939, EC 1.5.1.3). Catalysed by dihydrofolate reductase: SaSA20_1059.
- 5,10-Methylenetetrahydrofolate => 5-Methyltetrahydrofolate. 5-Methyltetrahydrofolate + NAD+ <=> 5,10-Methylenetetrahydrofolate + NADH + H+ (R07168, EC 1.5.1.54). Catalysed by methionine synthase / methylenetetrahydrofolate reductase (NADH): SaSA20_1663.
- Folinic acid => 5,10-Methenyltetrahydrofolate. ATP + Folinic acid + H+ <=> ADP + Orthophosphate + 5,10-Methenyltetrahydrofolate (R02301, EC 6.3.3.2). Catalysed by 5-formyltetrahydrofolate cyclo-ligase: SaSA20_0369.
- 5,10-Methenyltetrahydrofolate => Tetrahydrofolate. 5'-Phosphoribosylglycinamide + 5,10-Methenyltetrahydrofolate + H2O <=> 5'-Phosphoribosyl-N-formylglycinamide + Tetrahydrofolate (R04326, EC 2.1.2.2). Catalysed by phosphoribosylglycinamide formyltransferase 1: purN (SaSA20_0027).
- 10-Formyltetrahydrofolate => Tetrahydrofolate. L-Methionyl-tRNA + 10-Formyltetrahydrofolate <=> Tetrahydrofolate + N-Formylmethionyl-tRNA (R03940, EC 2.1.2.9). Catalysed by methionyl-tRNA formyltransferase: fmt (SaSA20_0287).
- 10-Formyltetrahydrofolate <=> Tetrahydrofolate. 10-Formyltetrahydrofolate + 5'-Phosphoribosylglycinamide <=> Tetrahydrofolate + 5'-Phosphoribosyl-N-formylglycinamide (R04325, EC 2.1.2.2). Catalysed by phosphoribosylglycinamide formyltransferase 1: purN.
- 10-Formyltetrahydrofolate <=> Tetrahydrofolate. 10-Formyltetrahydrofolate + 1-(5'-Phosphoribosyl)-5-amino-4-imidazolecarboxamide <=> Tetrahydrofolate + 1-(5'-Phosphoribosyl)-5-formamido-4-imidazolecarboxamide (R04560, EC 2.1.2.3). Catalysed by phosphoribosylaminoimidazolecarboxamide formyltransferase / IMP cyclohydrolase: purH (SaSA20_0029).
- Folate => Tetrahydrofolate. Tetrahydrofolate + 2 NAD+ <=> Folate + 2 NADH + 2 H+ (R00937, EC 1.5.1.3). Catalysed by dihydrofolate reductase: SaSA20_1059.
- Folate => Tetrahydrofolate. Tetrahydrofolate + 2 NADP+ <=> Folate + 2 NADPH + 2 H+ (R00940, EC 1.5.1.3). Catalysed by dihydrofolate reductase: SaSA20_1059.
- Folate <=> Dihydrofolate. Dihydrofolate + NAD+ <=> Folate + NADH + H+ (R02235, EC 1.5.1.3). Catalysed by dihydrofolate reductase: SaSA20_1059.
- Folate <=> Dihydrofolate. Dihydrofolate + NADP+ <=> Folate + NADPH + H+ (R02236, EC 1.5.1.3). Catalysed by dihydrofolate reductase: SaSA20_1059.

[Modules complete in this genome]
- C1-unit interconversion, prokaryotes (M00140)
